One subsystem of scoGEM, a genome-scale metabolic model of Streptomyces coelicolor A3(2): 133 reactions and 28 genes.
The model file names no subsystems; reactions are grouped by the subsystem or pathway that their identifiers have in BiGG, VMH, KEGG or MetaCyc, so a group may be only a fragment of its pathway.

reaction | equation | compartment | EC | gene rule | PMID
acyl-(acyl carrier protein):phosphate acyltransferase (C12:0) | Dodecanoyl-[acyl-carrier protein] + H+ + Phosphate => acyl carrier protein + Dodecanoly-phosphate (n-C12:0) | cytoplasm | - | - | -
2-Methyl-butanoyl-CoA-ACP transacylase | 2-Methylbutanoyl-CoA + acyl carrier protein <=> Ante-isovaleryl-ACP (ante-iso-C5:0ACP) + CoA | cytoplasm | 2.3.1.180 | (SCO1271 or SCO2388 or SCO6564) and (acpP [SCO2389] or SCF11.29c [SCO0549] or 2SCG18.14c [SCO1267] or 2SCG18.19c [SCO1272]) | -
Isobutiryl-CoA-ACP transacylase | acyl carrier protein + Isobutyryl-CoA <=> CoA + Isobutyryl-ACP (iso-C4:0ACP) | cytoplasm | 2.3.1.180 | (SCO1271 or SCO2388 or SCO6564) and (acpP [SCO2389] or SCF11.29c [SCO0549] or 2SCG18.14c [SCO1267] or 2SCG18.19c [SCO1272]) | -
Isovaleryl-CoA-ACP transacylase | acyl carrier protein + Isovaleryl-CoA <=> CoA + Isovaleryl-ACP (iso-C5:0ACP) | cytoplasm | 2.3.1.180 | (SCO1271 or SCO2388 or SCO6564) and (acpP [SCO2389] or SCF11.29c [SCO0549] or 2SCG18.14c [SCO1267] or 2SCG18.19c [SCO1272]) | -
acyl-phosphate:glycerol-3-phosphate acyltransferase (C12:0) | Dodecanoly-phosphate (n-C12:0) + Glycerol 3-phosphate => 1-dodecanoyl-sn-glycerol 3-phosphate + H+ + Phosphate | cytoplasm | - | - | -
1-tetradecanoyl-sn-glycerol 3-phosphate O-acyltransferase (n-C12:0) | 1-dodecanoyl-sn-glycerol 3-phosphate + Dodecanoyl-[acyl-carrier protein] => acyl carrier protein + 1,2-didodecanoyl-sn-glycerol 3-phosphate | cytoplasm | 2.3.1.51 | SCM10.08c [SCO0920] or 2SCG4.01 [SCO1085] or 2SCG1.03 [SCO1228] or SCL24.02 [SCO1566] or 2SCI34.12c [SCO1759] or SC6E10.16c [SCO2122] | -
CDP-diacylglycerol synthetase (n-C12:0) | CTP + H+ + 1,2-didodecanoyl-sn-glycerol 3-phosphate => CDP-1,2-didodecanoylglycerol + Diphosphate | cytoplasm | 2.7.7.41 | SC6A9.39c [SCO5628] | -
cardiolipin synthase II (n-C12:0) | CDP-1,2-didodecanoylglycerol + Phosphatidylglycerol (didodecanoyl, n-C12:0) => cardiolipin (tetradodecanoyl, n-C12:0) + CMP + H+ | cytoplasm | 2.7.8.41 | SC1A8A.09c [SCO1389] | -
cardiolipin synthase (n-C12:0) | 2 Phosphatidylglycerol (didodecanoyl, n-C12:0) <=> cardiolipin (tetradodecanoyl, n-C12:0) + Glycerol | cytoplasm | - | SC3A4.07c [SCO7081] | -
cardiolipin synthase (n-C14:0) | 2 Phosphatidylglycerol (ditetradecanoyl, n-C14:0) <=> cardiolipin (tetratetradecanoyl, n-C14:0) + Glycerol | cytoplasm | - | SC3A4.07c [SCO7081] | -
cardiolipin synthase (n-C14:1) | 2 Phosphatidylglycerol (ditetradec-7-enoyl, n-C14:1) <=> cardiolipin (tetratetradec-7-enoyl, n-C14:1) + Glycerol | cytoplasm | - | SC3A4.07c [SCO7081] | -
cardiolipin synthase (n-C15:0) | 2 Phosphatidylglycerol (dipentadecanoyl, n-C15:0) <=> cardiolipin (tetrapentadecanoyl, n-C15:0) + Glycerol | cytoplasm | - | SC3A4.07c [SCO7081] | -
cardiolipin synthase (n-C16:0) | 2 Phosphatidylglycerol (dihexadecanoyl, n-C16:0) <=> cardiolipin (tetrahexadecanoyl, n-C16:0) + Glycerol | cytoplasm | - | SC3A4.07c [SCO7081] | -
cardiolipin synthase (n-C16:1) | 2 Phosphatidylglycerol (dihexadec-9-enoyl, n-C16:1) <=> cardiolipin (tetrahexadec-9-enoyl, n-C16:1) + Glycerol | cytoplasm | - | SC3A4.07c [SCO7081] | -
cardiolipin synthase (n-C17:0) | 2 Phosphatidylglycerol (diheptadecanoyl, n-C17:0) <=> cardiolipin (tetraheptadecanoyl, n-C17:0) + Glycerol | cytoplasm | - | SC3A4.07c [SCO7081] | -
cardiolipin synthase (n-C18:0) | 2 Phosphatidylglycerol (dioctadecanoyl, n-C18:0) <=> cardiolipin (tetraoctadecanoyl, n-C18:0) + Glycerol | cytoplasm | - | SC3A4.07c [SCO7081] | -
cardiolipin synthase (n-C18:1) | 2 Phosphatidylglycerol (dioctadec-11-enoyl, n-C18:1) <=> cardiolipin (tetraoctadec-11-enoyl, n-C18:1) + Glycerol | cytoplasm | - | SC3A4.07c [SCO7081] | -
cardiolipin synthase (ante-iso-C15:0) | 2 Phosphatidylglycerol (diante-isopentadecanoyl, ante-iso-C15:0) <=> cardiolipin (ante-isotetrapentadecanoyl, ante-iso-C15:0) + Glycerol | cytoplasm | - | SC3A4.07c [SCO7081] | -
cardiolipin synthase (ante-iso-C17:0) | 2 Phosphatidylglycerol (diante-isoheptadecanoyl, ante-iso-C17:0) <=> cardiolipin (ante-isotetraheptadecanoyl, ante-iso-C17:0) + Glycerol | cytoplasm | - | SC3A4.07c [SCO7081] | -
cardiolipin synthase (iso-C14:0) | 2 Phosphatidylglycerol (diisotetradecanoyl, iso-C14:0) <=> cardiolipin (isotetratetradecanoyl, iso-C14:0) + Glycerol | cytoplasm | - | SC3A4.07c [SCO7081] | -
cardiolipin synthase (iso-C15:0) | 2 Phosphatidylglycerol (diisopentadecanoyl, iso-C15:0) <=> cardiolipin (isotetrapentadecanoyl, iso-C15:0) + Glycerol | cytoplasm | - | SC3A4.07c [SCO7081] | -
cardiolipin synthase (iso-C16:0) | 2 Phosphatidylglycerol (diisohexadecanoyl, iso-C16:0) <=> cardiolipin (isotetrahexadecanoyl, iso-C16:0) + Glycerol | cytoplasm | - | SC3A4.07c [SCO7081] | -
cardiolipin synthase (iso-C17:0) | 2 Phosphatidylglycerol (diisoheptadecanoyl, iso-C17:0) <=> cardiolipin (isotetraheptadecanoyl, iso-C17:0) + Glycerol | cytoplasm | - | SC3A4.07c [SCO7081] | -
cardiolipin synthase (iso-C18:0) | 2 Phosphatidylglycerol (diisooctadecanoyl, iso-C18:0) <=> cardiolipin (isotetraoctadecanoyl, iso-C18:0) + Glycerol | cytoplasm | - | SC3A4.07c [SCO7081] | -
Phosphatidylglycerol synthase (n-C12:0) | CDP-1,2-didodecanoylglycerol + Glycerol 3-phosphate => CMP + H+ + Phosphatidylglycerophosphate (didodecanoyl, n-C12:0) | cytoplasm | 2.7.8.5 | SCL2.17c [SCO1527] or pgsA [SCO5753] | -
Phosphatidylserine syntase (n-C12:0) | CDP-1,2-didodecanoylglycerol + L-Serine => CMP + H+ + phosphatidylserine (didodecanoyl, n-C12:0) | cytoplasm | 2.7.8.8 | SC9C7.03c [SCO6467] | -
Phosphatidylserine decarboxylase (n-C12:0) | H+ + phosphatidylserine (didodecanoyl, n-C12:0) => CO2 + phosphatidylethanolamine (didodecanoyl, n-C12:0) | cytoplasm | 4.1.1.65 | SC9C7.04c [SCO6468] | -
Phosphatidate phosphatase (n-C12:0) | H2O + 1,2-didodecanoyl-sn-glycerol 3-phosphate => 1,2-Diacyl-sn-glycerol (didodecanoyl, n-C12:0) + Phosphate | cytoplasm | 3.1.3.4 | - | -
acylphosphatase (C12:0) | Dodecanoly-phosphate (n-C12:0) + H2O => Dodecanoate (n-C12:0) + 2 H+ + Phosphate | cytoplasm | 3.6.1.7 | SC7A1.20 [SCO5576] | -
acyl-(acyl carrier protein):phosphate acyltransferase (C14:0) | H+ + Tetradecanoyl-[acp] + Phosphate => acyl carrier protein + Tetradecanoyl-phosphate (n-C14:0) | cytoplasm | - | - | -
acyl-phosphate:glycerol-3-phosphate acyltransferase (C14:0) | Glycerol 3-phosphate + Tetradecanoyl-phosphate (n-C14:0) => 1-tetradecanoyl-sn-glycerol 3-phosphate + H+ + Phosphate | cytoplasm | - | - | -
1-tetradecanoyl-sn-glycerol 3-phosphate O-acyltransferase (n-C14:0) | 1-tetradecanoyl-sn-glycerol 3-phosphate + Tetradecanoyl-[acp] => acyl carrier protein + 1,2-ditetradecanoyl-sn-glycerol 3-phosphate | cytoplasm | 2.3.1.51 | SCM10.08c [SCO0920] or 2SCG4.01 [SCO1085] or 2SCG1.03 [SCO1228] or SCL24.02 [SCO1566] or 2SCI34.12c [SCO1759] or SC6E10.16c [SCO2122] | -
CDP-diacylglycerol synthetase (n-C14:0) | CTP + H+ + 1,2-ditetradecanoyl-sn-glycerol 3-phosphate => CDP-1,2-ditetradecanoylglycerol + Diphosphate | cytoplasm | 2.7.7.41 | SC6A9.39c [SCO5628] | -
cardiolipin synthase II (n-C14:0) | CDP-1,2-ditetradecanoylglycerol + Phosphatidylglycerol (ditetradecanoyl, n-C14:0) => cardiolipin (tetratetradecanoyl, n-C14:0) + CMP + H+ | cytoplasm | 2.7.8.41 | SC1A8A.09c [SCO1389] | -
Phosphatidylglycerol synthase (n-C14:0) | CDP-1,2-ditetradecanoylglycerol + Glycerol 3-phosphate => CMP + H+ + Phosphatidylglycerophosphate (ditetradecanoyl, n-C14:0) | cytoplasm | 2.7.8.5 | SCL2.17c [SCO1527] or pgsA [SCO5753] | -
Phosphatidylserine syntase (n-C14:0) | CDP-1,2-ditetradecanoylglycerol + L-Serine => CMP + H+ + phosphatidylserine (ditetradecanoyl, n-C14:0) | cytoplasm | 2.7.8.8 | SC9C7.03c [SCO6467] | -
Phosphatidylserine decarboxylase (n-C14:0) | H+ + phosphatidylserine (ditetradecanoyl, n-C14:0) => CO2 + phosphatidylethanolamine (ditetradecanoyl, n-C14:0) | cytoplasm | 4.1.1.65 | SC9C7.04c [SCO6468] | -
Phosphatidate phosphatase (n-C14:0) | H2O + 1,2-ditetradecanoyl-sn-glycerol 3-phosphate => 1,2-Diacyl-sn-glycerol (ditetradecanoyl, n-C14:0) + Phosphate | cytoplasm | 3.1.3.4 | - | -
acylphosphatase (C14:0) | H2O + Tetradecanoyl-phosphate (n-C14:0) => 2 H+ + Phosphate + tetradecanoate (n-C14:0) | cytoplasm | 3.6.1.7 | SC7A1.20 [SCO5576] | -
acyl-(acyl carrier protein):phosphate acyltransferase (C14:1) | H+ + Phosphate + cis-tetradec-7-enoyl-[acyl-carrier protein] (n-C14:1) => acyl carrier protein + Tetradecanoyl-phosphate (n-C14:1) | cytoplasm | - | - | -
acyl-phosphate:glycerol-3-phosphate acyltransferase (C14:1) | Glycerol 3-phosphate + Tetradecanoyl-phosphate (n-C14:1) => 1-tetradec-7-enoyl-sn-glycerol 3-phosphate + H+ + Phosphate | cytoplasm | - | - | -
1-tetradec-7-enoyl-sn-glycerol 3-phosphate O-acyltransferase (n-C14:1) | 1-tetradec-7-enoyl-sn-glycerol 3-phosphate + cis-tetradec-7-enoyl-[acyl-carrier protein] (n-C14:1) => acyl carrier protein + 1,2-ditetradec-7-enoyl-sn-glycerol 3-phosphate | cytoplasm | 2.3.1.51 | SCM10.08c [SCO0920] or 2SCG4.01 [SCO1085] or 2SCG1.03 [SCO1228] or SCL24.02 [SCO1566] or 2SCI34.12c [SCO1759] or SC6E10.16c [SCO2122] | -
CDP-diacylglycerol synthetase (n-C14:1) | CTP + H+ + 1,2-ditetradec-7-enoyl-sn-glycerol 3-phosphate => CDP-1,2-ditetradec-7-enoylglycerol + Diphosphate | cytoplasm | 2.7.7.41 | SC6A9.39c [SCO5628] | -
cardiolipin synthase II (n-C14:1) | CDP-1,2-ditetradec-7-enoylglycerol + Phosphatidylglycerol (ditetradec-7-enoyl, n-C14:1) => cardiolipin (tetratetradec-7-enoyl, n-C14:1) + CMP + H+ | cytoplasm | 2.7.8.41 | SC1A8A.09c [SCO1389] | -
Phosphatidylglycerol synthase (n-C14:1) | CDP-1,2-ditetradec-7-enoylglycerol + Glycerol 3-phosphate => CMP + H+ + Phosphatidylglycerophosphate (ditetradec-7-enoyl, n-C14:1) | cytoplasm | 2.7.8.5 | SCL2.17c [SCO1527] or pgsA [SCO5753] | -
Phosphatidylserine syntase (n-C14:1) | CDP-1,2-ditetradec-7-enoylglycerol + L-Serine => CMP + H+ + phosphatidylserine (ditetradec-7-enoyl, n-C14:1) | cytoplasm | 2.7.8.8 | SC9C7.03c [SCO6467] | -
Phosphatidylserine decarboxylase (n-C14:1) | H+ + phosphatidylserine (ditetradec-7-enoyl, n-C14:1) => CO2 + phosphatidylethanolamine (ditetradec-7-enoyl, n-C14:1) | cytoplasm | 4.1.1.65 | SC9C7.04c [SCO6468] | -
Phosphatidate phosphatase (n-C14:1) | H2O + 1,2-ditetradec-7-enoyl-sn-glycerol 3-phosphate => 1,2-Diacyl-sn-glycerol (ditetradec-7-enoyl, n-C14:1) + Phosphate | cytoplasm | 3.1.3.4 | - | -
acylphosphatase (C14:1) | H2O + Tetradecanoyl-phosphate (n-C14:1) => 2 H+ + Phosphate + tetradecenoate (n-C14:1) | cytoplasm | 3.6.1.7 | SC7A1.20 [SCO5576] | -
acyl-(acyl carrier protein):phosphate acyltransferase (C16:0) | H+ + Hexadecanoyl-[acp] + Phosphate => acyl carrier protein + Hexadecanoyl-phosphate (n-C16:0) | cytoplasm | - | - | -
acyl-phosphate:glycerol-3-phosphate acyltransferase (C16:0) | Glycerol 3-phosphate + Hexadecanoyl-phosphate (n-C16:0) => 1-hexadecanoyl-sn-glycerol 3-phosphate + H+ + Phosphate | cytoplasm | - | - | -
1-hexadecanoyl-sn-glycerol 3-phosphate O-acyltransferase (n-C16:0) | 1-hexadecanoyl-sn-glycerol 3-phosphate + Hexadecanoyl-[acp] => acyl carrier protein + 1,2-dihexadecanoyl-sn-glycerol 3-phosphate | cytoplasm | 2.3.1.51 | SCM10.08c [SCO0920] or 2SCG4.01 [SCO1085] or 2SCG1.03 [SCO1228] or SCL24.02 [SCO1566] or 2SCI34.12c [SCO1759] or SC6E10.16c [SCO2122] | -
CDP-diacylglycerol synthetase (n-C16:0) | CTP + H+ + 1,2-dihexadecanoyl-sn-glycerol 3-phosphate => CDP-1,2-dihexadecanoylglycerol + Diphosphate | cytoplasm | 2.7.7.41 | SC6A9.39c [SCO5628] | -
cardiolipin synthase II (n-C16:0) | CDP-1,2-dihexadecanoylglycerol + Phosphatidylglycerol (dihexadecanoyl, n-C16:0) => cardiolipin (tetrahexadecanoyl, n-C16:0) + CMP + H+ | cytoplasm | 2.7.8.41 | SC1A8A.09c [SCO1389] | -
Phosphatidylglycerol synthase (n-C16:0) | CDP-1,2-dihexadecanoylglycerol + Glycerol 3-phosphate => CMP + H+ + Phosphatidylglycerophosphate (dihexadecanoyl, n-C16:0) | cytoplasm | 2.7.8.5 | SCL2.17c [SCO1527] or pgsA [SCO5753] | -
Phosphatidylserine syntase (n-C16:0) | CDP-1,2-dihexadecanoylglycerol + L-Serine => CMP + H+ + phosphatidylserine (dihexadecanoyl, n-C16:0) | cytoplasm | 2.7.8.8 | SC9C7.03c [SCO6467] | -
Phosphatidylserine decarboxylase (n-C16:0) | H+ + phosphatidylserine (dihexadecanoyl, n-C16:0) => CO2 + phosphatidylethanolamine (dihexadecanoyl, n-C16:0) | cytoplasm | 4.1.1.65 | SC9C7.04c [SCO6468] | -
Phosphatidate phosphatase (n-C16:0) | H2O + 1,2-dihexadecanoyl-sn-glycerol 3-phosphate => 1,2-Diacyl-sn-glycerol (dihexadecanoyl, n-C16:0) + Phosphate | cytoplasm | 3.1.3.4 | - | -
acylphosphatase (C16:0) | H2O + Hexadecanoyl-phosphate (n-C16:0) => 2 H+ + Hexadecanoate (n-C16:0) + Phosphate | cytoplasm | 3.6.1.7 | SC7A1.20 [SCO5576] | -
acyl-(acyl carrier protein):phosphate acyltransferase (C16:1) | H+ + cis-hexadec-9-enoyl-[acyl-carrier protein] (n-C16:1) + Phosphate => acyl carrier protein + Hexadecanoyl-phosphate (n-C16:1) | cytoplasm | - | - | -
acyl-phosphate:glycerol-3-phosphate acyltransferase (C16:1) | Glycerol 3-phosphate + Hexadecanoyl-phosphate (n-C16:1) => 1-hexadec-9-enoyl-sn-glycerol 3-phosphate + H+ + Phosphate | cytoplasm | - | - | -
1-hexadec-7-enoyl-sn-glycerol 3-phosphate O-acyltransferase (n-C16:1) | 1-hexadec-9-enoyl-sn-glycerol 3-phosphate + cis-hexadec-9-enoyl-[acyl-carrier protein] (n-C16:1) => acyl carrier protein + 1,2-dihexadec-9-enoyl-sn-glycerol 3-phosphate | cytoplasm | 2.3.1.51 | SCM10.08c [SCO0920] or 2SCG4.01 [SCO1085] or 2SCG1.03 [SCO1228] or SCL24.02 [SCO1566] or 2SCI34.12c [SCO1759] or SC6E10.16c [SCO2122] | -
CDP-diacylglycerol synthetase (n-C16:1) | CTP + H+ + 1,2-dihexadec-9-enoyl-sn-glycerol 3-phosphate => CDP-1,2-dihexadec-9-enoylglycerol + Diphosphate | cytoplasm | 2.7.7.41 | SC6A9.39c [SCO5628] | -
cardiolipin synthase II (n-C16:1) | CDP-1,2-dihexadec-9-enoylglycerol + Phosphatidylglycerol (dihexadec-9-enoyl, n-C16:1) => cardiolipin (tetrahexadec-9-enoyl, n-C16:1) + CMP + H+ | cytoplasm | 2.7.8.41 | SC1A8A.09c [SCO1389] | -
Phosphatidylglycerol synthase (n-C16:1) | CDP-1,2-dihexadec-9-enoylglycerol + Glycerol 3-phosphate => CMP + H+ + Phosphatidylglycerophosphate (dihexadec-9-enoyl, n-C16:1) | cytoplasm | 2.7.8.5 | SCL2.17c [SCO1527] or pgsA [SCO5753] | -
Phosphatidylserine syntase (n-C16:1) | CDP-1,2-dihexadec-9-enoylglycerol + L-Serine => CMP + H+ + phosphatidylserine (dihexadec-9-enoyl, n-C16:1) | cytoplasm | 2.7.8.8 | SC9C7.03c [SCO6467] | -
Phosphatidylserine decarboxylase (n-C16:1) | H+ + phosphatidylserine (dihexadec-9-enoyl, n-C16:1) => CO2 + phosphatidylethanolamine (dihexadec-9enoyl, n-C16:1) | cytoplasm | 4.1.1.65 | SC9C7.04c [SCO6468] | -
Phosphatidate phosphatase (n-C16:1) | H2O + 1,2-dihexadec-9-enoyl-sn-glycerol 3-phosphate => 1,2-Diacyl-sn-glycerol (dihexadec-9-enoyl, n-C16:1) + Phosphate | cytoplasm | 3.1.3.4 | - | -
acylphosphatase (C16:1) | H2O + Hexadecanoyl-phosphate (n-C16:1) => 2 H+ + Hexadecenoate (n-C16:1) + Phosphate | cytoplasm | 3.6.1.7 | SC7A1.20 [SCO5576] | -
acyl-(acyl carrier protein):phosphate acyltransferase (C18:0) | H+ + Octadecanoyl-ACP (n-C18:0ACP) + Phosphate => acyl carrier protein + Octadecanoyl-phosphate (n-C18:0) | cytoplasm | - | - | -
acyl-phosphate:glycerol-3-phosphate acyltransferase (C18:0) | Glycerol 3-phosphate + Octadecanoyl-phosphate (n-C18:0) => 1-octadecanoyl-sn-glycerol 3-phosphate + H+ + Phosphate | cytoplasm | - | - | -
1-octadecanoyl-sn-glycerol 3-phosphate O-acyltransferase (n-C18:0) | 1-octadecanoyl-sn-glycerol 3-phosphate + Octadecanoyl-ACP (n-C18:0ACP) => acyl carrier protein + 1,2-dioctadecanoyl-sn-glycerol 3-phosphate | cytoplasm | 2.3.1.51 | SCM10.08c [SCO0920] or 2SCG4.01 [SCO1085] or 2SCG1.03 [SCO1228] or SCL24.02 [SCO1566] or 2SCI34.12c [SCO1759] or SC6E10.16c [SCO2122] | -
CDP-diacylglycerol synthetase (n-C18:0) | CTP + H+ + 1,2-dioctadecanoyl-sn-glycerol 3-phosphate => CDP-1,2-dioctadecanoylglycerol + Diphosphate | cytoplasm | 2.7.7.41 | SC6A9.39c [SCO5628] | -
cardiolipin synthase II (n-C18:0) | CDP-1,2-dioctadecanoylglycerol + Phosphatidylglycerol (dioctadecanoyl, n-C18:0) => cardiolipin (tetraoctadecanoyl, n-C18:0) + CMP + H+ | cytoplasm | 2.7.8.41 | SC1A8A.09c [SCO1389] | -
Phosphatidylglycerol synthase (n-C18:0) | CDP-1,2-dioctadecanoylglycerol + Glycerol 3-phosphate => CMP + H+ + Phosphatidylglycerophosphate (dioctadecanoyl, n-C18:0) | cytoplasm | 2.7.8.5 | SCL2.17c [SCO1527] or pgsA [SCO5753] | -
Phosphatidylserine syntase (n-C18:0) | CDP-1,2-dioctadecanoylglycerol + L-Serine => CMP + H+ + phosphatidylserine (dioctadecanoyl, n-C18:0) | cytoplasm | 2.7.8.8 | SC9C7.03c [SCO6467] | -
Phosphatidylserine decarboxylase (n-C18:0) | H+ + phosphatidylserine (dioctadecanoyl, n-C18:0) => CO2 + phosphatidylethanolamine (dioctadecanoyl, n-C18:0) | cytoplasm | 4.1.1.65 | SC9C7.04c [SCO6468] | -
Phosphatidate phosphatase (n-C18:0) | H2O + 1,2-dioctadecanoyl-sn-glycerol 3-phosphate => 1,2-Diacyl-sn-glycerol (dioctadecanoyl, n-C18:0) + Phosphate | cytoplasm | 3.1.3.4 | - | -
acylphosphatase (C18:0) | H2O + Octadecanoyl-phosphate (n-C18:0) => 2 H+ + octadecanoate (n-C18:0) + Phosphate | cytoplasm | 3.6.1.7 | SC7A1.20 [SCO5576] | -
acyl-(acyl carrier protein):phosphate acyltransferase (C18:1) | H+ + cis-octadec-11-enoyl-[acyl-carrier protein] (n-C18:1) + Phosphate => acyl carrier protein + Octadecanoyl-phosphate (n-C18:1) | cytoplasm | - | - | -
acyl-phosphate:glycerol-3-phosphate acyltransferase (C18:1) | Glycerol 3-phosphate + Octadecanoyl-phosphate (n-C18:1) => 1-octadec-11-enoyl-sn-glycerol 3-phosphate + H+ + Phosphate | cytoplasm | - | - | -
1-octadec-7-enoyl-sn-glycerol 3-phosphate O-acyltransferase (n-C18:1) | 1-octadec-11-enoyl-sn-glycerol 3-phosphate + cis-octadec-11-enoyl-[acyl-carrier protein] (n-C18:1) => acyl carrier protein + 1,2-dioctadec-11-enoyl-sn-glycerol 3-phosphate | cytoplasm | 2.3.1.51 | SCM10.08c [SCO0920] or 2SCG4.01 [SCO1085] or 2SCG1.03 [SCO1228] or SCL24.02 [SCO1566] or 2SCI34.12c [SCO1759] or SC6E10.16c [SCO2122] | -
CDP-diacylglycerol synthetase (n-C18:1) | CTP + H+ + 1,2-dioctadec-11-enoyl-sn-glycerol 3-phosphate => CDP-1,2-dioctadec-11-enoylglycerol + Diphosphate | cytoplasm | 2.7.7.41 | SC6A9.39c [SCO5628] | -
cardiolipin synthase II (n-C18:1) | CDP-1,2-dioctadec-11-enoylglycerol + Phosphatidylglycerol (dioctadec-11-enoyl, n-C18:1) => cardiolipin (tetraoctadec-11-enoyl, n-C18:1) + CMP + H+ | cytoplasm | 2.7.8.41 | SC1A8A.09c [SCO1389] | -
Phosphatidylglycerol synthase (n-C18:1) | CDP-1,2-dioctadec-11-enoylglycerol + Glycerol 3-phosphate => CMP + H+ + Phosphatidylglycerophosphate (dioctadec-11-enoyl, n-C18:1) | cytoplasm | 2.7.8.5 | SCL2.17c [SCO1527] or pgsA [SCO5753] | -
Phosphatidylserine syntase (n-C18:1) | CDP-1,2-dioctadec-11-enoylglycerol + L-Serine => CMP + H+ + phosphatidylserine (dioctadec-11-enoyl, n-C18:1) | cytoplasm | 2.7.8.8 | SC9C7.03c [SCO6467] | -
phosphatidylserine decarboxylase | H+ + phosphatidylserine (dioctadec-11-enoyl, n-C18:1) => CO2 + L-1-PHOSPHATIDYL-ETHANOLAMINE | cytoplasm | 4.1.1.65 | SC9C7.04c [SCO6468] | -
Phosphatidylserine decarboxylase (n-C18:1) | H+ + phosphatidylserine (dioctadec-11-enoyl, n-C18:1) => CO2 + phosphatidylethanolamine (dioctadec-11-enoyl, n-C18:1) | cytoplasm | 4.1.1.65 | SC9C7.04c [SCO6468] | -
Phosphatidate phosphatase (n-C18:1) | H2O + 1,2-dioctadec-11-enoyl-sn-glycerol 3-phosphate => 1,2-Diacyl-sn-glycerol (dioctadec-11-enoyl, n-C18:1) + Phosphate | cytoplasm | 3.1.3.4 | - | -
acylphosphatase (C18:1) | H2O + Octadecanoyl-phosphate (n-C18:1) => 2 H+ + octadecenoate (n-C18:1) + Phosphate | cytoplasm | 3.6.1.7 | SC7A1.20 [SCO5576] | -
CDP-diacylglycerol synthetase (n-C15:0) | CTP + H+ + 1,2-dipentadecanoyl-sn-glycerol 3-phosphate => CDP-1,2-dipentadecanoylglycerol + Diphosphate | cytoplasm | 2.7.7.41 | SC6A9.39c [SCO5628] | -
cardiolipin synthase II (n-C15:0) | CDP-1,2-dipentadecanoylglycerol + Phosphatidylglycerol (dipentadecanoyl, n-C15:0) => cardiolipin (tetrapentadecanoyl, n-C15:0) + CMP + H+ | cytoplasm | 2.7.8.41 | SC1A8A.09c [SCO1389] | -
Phosphatidylglycerol synthase (n-C15:0) | CDP-1,2-dipentadecanoylglycerol + Glycerol 3-phosphate => CMP + H+ + Phosphatidylglycerophosphate (dipentadecanoyl, n-C15:0) | cytoplasm | 2.7.8.5 | SCL2.17c [SCO1527] or pgsA [SCO5753] | -
CDP-diacylglycerol synthetase (n-C17:0) | CTP + H+ + 1,2-diheptadecanoyl-sn-glycerol 3-phosphate => CDP-1,2-diheptadecanoylglycerol + Diphosphate | cytoplasm | 2.7.7.41 | SC6A9.39c [SCO5628] | -
cardiolipin synthase II (n-C17:0) | CDP-1,2-diheptadecanoylglycerol + Phosphatidylglycerol (diheptadecanoyl, n-C17:0) => cardiolipin (tetraheptadecanoyl, n-C17:0) + CMP + H+ | cytoplasm | 2.7.8.41 | SC1A8A.09c [SCO1389] | -
Phosphatidylglycerol synthase (n-C17:0) | CDP-1,2-diheptadecanoylglycerol + Glycerol 3-phosphate => CMP + H+ + Phosphatidylglycerophosphate (diheptadecanoyl, n-C17:0) | cytoplasm | 2.7.8.5 | SCL2.17c [SCO1527] or pgsA [SCO5753] | -
CDP-diacylglycerol synthetase (ante-iso-C15:0) | CTP + H+ + 1,2-diante-isopentadecanoyl-sn-glycerol 3-phosphate => CDP-1,2-diante-isopentadecanoylglycerol + Diphosphate | cytoplasm | 2.7.7.41 | SC6A9.39c [SCO5628] | -
cardiolipin synthase II (ante-iso-C15:0) | CDP-1,2-diante-isopentadecanoylglycerol + Phosphatidylglycerol (diante-isopentadecanoyl, ante-iso-C15:0) => cardiolipin (ante-isotetrapentadecanoyl, ante-iso-C15:0) + CMP + H+ | cytoplasm | 2.7.8.41 | SC1A8A.09c [SCO1389] | -
Phosphatidylglycerol synthase (ante-iso-C15:0) | CDP-1,2-diante-isopentadecanoylglycerol + Glycerol 3-phosphate => CMP + H+ + Phosphatidylglycerophosphate (diante-isopentadecanoyl, ante-iso-C15:0) | cytoplasm | 2.7.8.5 | SCL2.17c [SCO1527] or pgsA [SCO5753] | -
CDP-diacylglycerol synthetase (ante-iso-C17:0) | CTP + H+ + 1,2-diante-isoheptadecanoyl-sn-glycerol 3-phosphate => CDP-1,2-diante-isoheptadecanoylglycerol + Diphosphate | cytoplasm | 2.7.7.41 | SC6A9.39c [SCO5628] | -
cardiolipin synthase II (ante-iso-C17:0) | CDP-1,2-diante-isoheptadecanoylglycerol + Phosphatidylglycerol (diante-isoheptadecanoyl, ante-iso-C17:0) => cardiolipin (ante-isotetraheptadecanoyl, ante-iso-C17:0) + CMP + H+ | cytoplasm | 2.7.8.41 | SC1A8A.09c [SCO1389] | -
Phosphatidylglycerol synthase (ante-iso-C17:0) | CDP-1,2-diante-isoheptadecanoylglycerol + Glycerol 3-phosphate => CMP + H+ + Phosphatidylglycerophosphate (diante-isoheptadecanoyl, ante-iso-C17:0) | cytoplasm | 2.7.8.5 | SCL2.17c [SCO1527] or pgsA [SCO5753] | -
CDP-diacylglycerol synthetase (iso-C14:0) | CTP + H+ + 1,2-diisotetradecanoyl-sn-glycerol 3-phosphate => CDP-1,2-diisotetradecanoylglycerol + Diphosphate | cytoplasm | 2.7.7.41 | SC6A9.39c [SCO5628] | -
cardiolipin synthase II (iso-C14:0) | CDP-1,2-diisotetradecanoylglycerol + Phosphatidylglycerol (diisotetradecanoyl, iso-C14:0) => cardiolipin (isotetratetradecanoyl, iso-C14:0) + CMP + H+ | cytoplasm | 2.7.8.41 | SC1A8A.09c [SCO1389] | -
Phosphatidylglycerol synthase (iso-C14:0) | CDP-1,2-diisotetradecanoylglycerol + Glycerol 3-phosphate => CMP + H+ + Phosphatidylglycerophosphate (diisotetradecanoyl, iso-C14:0) | cytoplasm | 2.7.8.5 | SCL2.17c [SCO1527] or pgsA [SCO5753] | -
CDP-diacylglycerol synthetase (iso-C15:0) | CTP + H+ + 1,2-diisopentadecanoyl-sn-glycerol 3-phosphate => CDP-1,2-diisopentadecanoylglycerol + Diphosphate | cytoplasm | 2.7.7.41 | SC6A9.39c [SCO5628] | -
cardiolipin synthase II (iso-C15:0) | CDP-1,2-diisopentadecanoylglycerol + Phosphatidylglycerol (diisopentadecanoyl, iso-C15:0) => cardiolipin (isotetrapentadecanoyl, iso-C15:0) + CMP + H+ | cytoplasm | 2.7.8.41 | SC1A8A.09c [SCO1389] | -
Phosphatidylglycerol synthase (iso-C15:0) | CDP-1,2-diisopentadecanoylglycerol + Glycerol 3-phosphate => CMP + H+ + Phosphatidylglycerophosphate (diisopentadecanoyl, iso-C15:0) | cytoplasm | 2.7.8.5 | SCL2.17c [SCO1527] or pgsA [SCO5753] | -
CDP-diacylglycerol synthetase (iso-C16:0) | CTP + H+ + 1,2-diisohexadecanoyl-sn-glycerol 3-phosphate => CDP-1,2-diisohexadecanoylglycerol + Diphosphate | cytoplasm | 2.7.7.41 | SC6A9.39c [SCO5628] | -
cardiolipin synthase II (iso-C16:0) | CDP-1,2-diisohexadecanoylglycerol + Phosphatidylglycerol (diisohexadecanoyl, iso-C16:0) => cardiolipin (isotetrahexadecanoyl, iso-C16:0) + CMP + H+ | cytoplasm | 2.7.8.41 | SC1A8A.09c [SCO1389] | -
Phosphatidylglycerol synthase (iso-C16:0) | CDP-1,2-diisohexadecanoylglycerol + Glycerol 3-phosphate => CMP + H+ + Phosphatidylglycerophosphate (diisohexadecanoyl, iso-C16:0) | cytoplasm | 2.7.8.5 | SCL2.17c [SCO1527] or pgsA [SCO5753] | -
CDP-diacylglycerol synthetase (iso-C17:0) | CTP + H+ + 1,2-diisoheptadecanoyl-sn-glycerol 3-phosphate => CDP-1,2-diisoheptadecanoylglycerol + Diphosphate | cytoplasm | 2.7.7.41 | SC6A9.39c [SCO5628] | -
cardiolipin synthase II (iso-C17:0) | CDP-1,2-diisoheptadecanoylglycerol + Phosphatidylglycerol (diisoheptadecanoyl, iso-C17:0) => cardiolipin (isotetraheptadecanoyl, iso-C17:0) + CMP + H+ | cytoplasm | 2.7.8.41 | SC1A8A.09c [SCO1389] | -
Phosphatidylglycerol synthase (iso-C17:0) | CDP-1,2-diisoheptadecanoylglycerol + Glycerol 3-phosphate => CMP + H+ + Phosphatidylglycerophosphate (diisoheptadecanoyl, iso-C17:0) | cytoplasm | 2.7.8.5 | SCL2.17c [SCO1527] or pgsA [SCO5753] | -
CDP-diacylglycerol synthetase (iso-C18:0) | CTP + H+ + 1,2-diisooctadecanoyl-sn-glycerol 3-phosphate => CDP-1,2-diisooctadecanoylglycerol + Diphosphate | cytoplasm | 2.7.7.41 | SC6A9.39c [SCO5628] | -
cardiolipin synthase II (iso-C18:0) | CDP-1,2-diisooctadecanoylglycerol + Phosphatidylglycerol (diisooctadecanoyl, iso-C18:0) => cardiolipin (isotetraoctadecanoyl, iso-C18:0) + CMP + H+ | cytoplasm | 2.7.8.41 | SC1A8A.09c [SCO1389] | -
Phosphatidylglycerol synthase (iso-C18:0) | CDP-1,2-diisooctadecanoylglycerol + Glycerol 3-phosphate => CMP + H+ + Phosphatidylglycerophosphate (diisooctadecanoyl, iso-C18:0) | cytoplasm | 2.7.8.5 | SCL2.17c [SCO1527] or pgsA [SCO5753] | -
Glycerophosphodiester phosphodiesterase (Glycerophosphocholine) | sn-Glycero-3-phosphocholine + H2O => Choline + Glycerol 3-phosphate + H+ | cytoplasm | 3.1.4.46 | 2SCG4.06 [SCO1090] or SC6D7.20c [SCO1419] or SCO1565 or SC3C9.03 [SCO1968] or SCBAC25E3.13c [SCO3976] or SC6A9.06 [SCO5661] or SC5F1.04c [SCO7550] | -
Glycerophosphodiester phosphodiesterase (Glycerophosphocholine) | sn-Glycero-3-phosphocholine + H2O => Choline + Glycerol 3-phosphate + H+ | extracellular | 3.1.4.46 | 2SCG4.06 [SCO1090] or SC6D7.20c [SCO1419] or SCO1565 or SC3C9.03 [SCO1968] or SCBAC25E3.13c [SCO3976] or SC6A9.06 [SCO5661] or SC5F1.04c [SCO7550] | -
Glycerophosphodiester phosphodiesterase (Glycerophosphoethanolamine) | sn-Glycero-3-phosphoethanolamine + H2O => Ethanolamine + Glycerol 3-phosphate + H+ | cytoplasm | 3.1.4.46 | 2SCG4.06 [SCO1090] or SC6D7.20c [SCO1419] or SCO1565 or SC3C9.03 [SCO1968] or SCBAC25E3.13c [SCO3976] or SC6A9.06 [SCO5661] or SC5F1.04c [SCO7550] | -
Glycerophosphodiester phosphodiesterase (Glycerophosphoethanolamine) | sn-Glycero-3-phosphoethanolamine + H2O => Ethanolamine + Glycerol 3-phosphate + H+ | extracellular | 3.1.4.46 | 2SCG4.06 [SCO1090] or SC6D7.20c [SCO1419] or SCO1565 or SC3C9.03 [SCO1968] or SCBAC25E3.13c [SCO3976] or SC6A9.06 [SCO5661] or SC5F1.04c [SCO7550] | -
Glycerophosphodiester phosphodiesterase (Glycerophosphoserine) | Glycerophosphoserine + H2O => Glycerol 3-phosphate + H+ + L-Serine | cytoplasm | 3.1.4.46 | 2SCG4.06 [SCO1090] or SC6D7.20c [SCO1419] or SCBAC25E3.13c [SCO3976] or SC6A9.06 [SCO5661] | -
Glycerophosphodiester phosphodiesterase (Glycerophosphoglycerol) | Glycerophosphoglycerol + H2O => Glycerol 3-phosphate + Glycerol + H+ | cytoplasm | 3.1.4.46 | 2SCG4.06 [SCO1090] or SC6D7.20c [SCO1419] or SCBAC25E3.13c [SCO3976] or SC6A9.06 [SCO5661] | -
Glycerophosphodiester phosphodiesterase (Glycerophosphoinositol) | sn-Glycero-3-phospho-1-inositol + H2O => Glycerol 3-phosphate + H+ + myo-Inositol | cytoplasm | 3.1.4.44 | 2SCG4.06 [SCO1090] or SC6D7.20c [SCO1419] or SCBAC25E3.13c [SCO3976] or SC6A9.06 [SCO5661] | -
Phosphatidylserine decarboxylase (n-C15:0) | H+ + phosphatidylserine (dipentadecanoyl, n-C15:0) => CO2 + phosphatidylethanolamine (dipentadecanoyl, n-C15:0) | cytoplasm | 4.1.1.65 | SC9C7.04c [SCO6468] | -
Phosphatidylserine decarboxylase (n-C17:0) | H+ + phosphatidylserine (diheptadecanoyl, n-C17:0) => CO2 + phosphatidylethanolamine (diheptadecanoyl, n-C17:0) | cytoplasm | 4.1.1.65 | SC9C7.04c [SCO6468] | -
Phosphatidylserine decarboxylase (ante-iso-C15:0) | H+ + phosphatidylserine (diante-isopentadecanoyl, ante-iso-C15:0) => CO2 + phosphatidylethanolamine (diante-isopentadecanoyl, ante-iso-C15:0) | cytoplasm | 4.1.1.65 | SC9C7.04c [SCO6468] | -
Phosphatidylserine decarboxylase (ante-iso-C17:0) | H+ + phosphatidylserine (diante-isoheptadecanoyl, ante-iso-C17:0) => CO2 + phosphatidylethanolamine (diante-isoheptadecanoyl, ante-iso-C17:0) | cytoplasm | 4.1.1.65 | SC9C7.04c [SCO6468] | -
Phosphatidylserine decarboxylase (iso-C14:0) | H+ + phosphatidylserine (diisotetradecanoyl, iso-C14:0) => CO2 + phosphatidylethanolamine (diisotetradecanoyl, iso-C14:0) | cytoplasm | 4.1.1.65 | SC9C7.04c [SCO6468] | -
Phosphatidylserine decarboxylase (iso-C15:0) | H+ + phosphatidylserine (diisopentadecanoyl, iso-C15:0) => CO2 + phosphatidylethanolamine (diisopentadecanoyl, iso-C15:0) | cytoplasm | 4.1.1.65 | SC9C7.04c [SCO6468] | -
Phosphatidylserine decarboxylase (iso-C16:0) | H+ + phosphatidylserine (diisohexadecanoyl, iso-C16:0) => CO2 + phosphatidylethanolamine (diisohexadecanoyl, iso-C16:0) | cytoplasm | 4.1.1.65 | SC9C7.04c [SCO6468] | -
Phosphatidylserine decarboxylase (iso-C17:0) | H+ + phosphatidylserine (diisoheptadecanoyl, iso-C17:0) => CO2 + phosphatidylethanolamine (diisoheptadecanoyl, iso-C17:0) | cytoplasm | 4.1.1.65 | SC9C7.04c [SCO6468] | -
Phosphatidylserine decarboxylase (iso-C18:0) | H+ + phosphatidylserine (diisooctadecanoyl, iso-C18:0) => CO2 + phosphatidylethanolamine (diisooctadecanoyl, iso-C18:0) | cytoplasm | 4.1.1.65 | SC9C7.04c [SCO6468] | -

Subsystem: Glycerophospholipid metabolism